Aromatic Compound degradation in an organism or community that the file does not name
Subsystem of E_limosum (behzadk/ParaGEM), a genome-scale metabolic model of an organism or community that the file does not name. It holds 5 reactions and 1 gene.
The model file names no subsystems; reactions are grouped by the subsystem or pathway that their identifiers have in BiGG, VMH, KEGG or MetaCyc, so a group may be only a fragment of its pathway.

- Coenzyme A + 4 H+ + O-Succinylbenzoyl-CoA <=> Succinyl-CoA + Benzoyl-CoA in the cytosol. Benzoylsuccinyl-CoA thiolase, no gene assigned.
- 4 H+ + Succinyl-CoA + Benzoate <=> Succinate + Benzoyl-CoA in the cytosol. Succinyl:benzoate CoA transferase, no gene assigned.
- 4-Hydroxybenzoate + Succinyl-CoA <=> Succinate + 4 hydroxybenoyl CoA in the cytosol. Succinyl:4-hydroxybenzoate CoA transferase, no gene assigned.
- 6 H+ + 4 hydroxybenoyl CoA + Ferredoxin (reduced form 4:2) => H2O + Benzoyl-CoA + Ferredoxin (oxidized form 4:2) in the cytosol. 4-hydroxybenzoylCoA reducatse, no gene assigned.
- H2O + Nicotinamide adenine dinucleotide + Benzaldehyde => 2 H+ + Nicotinamide adenine dinucleotide - reduced + Benzoate in the cytosol. Benzaldehyde dehydrogenase (EC 1.2.1.29), encoded by DSM20543_01688.